Amino Sugar and Nucleotide Sugar Metabolism I (SMP0430502)

Organism: [Clostridium] citroniae WAL-17108
Category: Metabolite Pathway / Metabolic
Propagated by homology from SMP0000905

Description:
The synthesis of amino sugars and nucleotide sugars starts with the phosphorylation of N-Acetylmuramic acid (MurNac) through its transport from the periplasmic space to the cytoplasm. Once in the cytoplasm, MurNac and water undergo a reversible reaction through a N-acetylmuramic acid 6-phosphate etherase, producing a D-lactic acid and N-Acetyl-D-Glucosamine 6-phosphate. This latter compound can also be introduced into the cytoplasm through a phosphorylating PTS permase in the inner membrane that allows for the transport of N-Acetyl-D-glucosamine from the periplasmic space. N-Acetyl-D-Glucosamine 6-phosphate can also be obtained from chitin dependent reactions. Chitin is hydrated through a bifunctional chitinase to produce chitobiose. This in turn gets hydrated by a beta-hexosaminidase to produce N-acetyl-D-glucosamine. The latter undergoes an atp dependent phosphorylation leading to the production of N-Acetyl-D-Glucosamine 6-phosphate. N-Acetyl-D-Glucosamine 6-phosphate is then be deacetylated in order to produce Glucosamine 6-phosphate through a N-acetylglucosamine-6-phosphate deacetylase. This compound can either be isomerized or deaminated into Beta-D-fructofuranose 6-phosphate through a glucosamine-fructose-6-phosphate aminotransferase and a glucosamine-6-phosphate deaminase respectively. Glucosamine 6-phosphate undergoes a reversible reaction to glucosamine 1 phosphate through a phosphoglucosamine mutase. This compound is then acetylated through a bifunctional protein glmU to produce a N-Acetyl glucosamine 1-phosphate. N-Acetyl glucosamine 1-phosphate enters the nucleotide sugar synthesis by reacting with UTP and hydrogen ion through a bifunctional protein glmU releasing pyrophosphate and a Uridine diphosphate-N-acetylglucosamine.This compound can either be isomerized into a UDP-N-acetyl-D-mannosamine or undergo a reaction with phosphoenolpyruvic acid through UDP-N-acetylglucosamine 1-carboxyvinyltransferase releasing a phosphate and a UDP-N-Acetyl-alpha-D-glucosamine-enolpyruvate. UDP-N-acetyl-D-mannosamine undergoes a NAD dependent dehydrogenation through a UDP-N-acetyl-D-mannosamine dehydrogenase, releasing NADH, a hydrogen ion and a UDP-N-Acetyl-alpha-D-mannosaminuronate, This compound is then used in the production of enterobacterial common antigens. UDP-N-Acetyl-alpha-D-glucosamine-enolpyruvate is reduced through a NADPH dependent UDP-N-acetylenolpyruvoylglucosamine reductase, releasing a NADP and a UDP-N-acetyl-alpha-D-muramate. The latter is also involved in the D-glutamine and D-glutamate metabolism.